A KEGG organism pathway
Organism: Mycobacterium tuberculosis 7199-99 (Prokaryotes > Bacteria > Actinomycetota > Mycobacterium)
Projected from a reference pathway through KEGG orthologs, so not all of it need apply to this organism.
Only part of this genome's gene assignments is listed here.

[Reactions]
  L-4-Hydroxyphenylglycine + L-Arginine + L-Serine => Nocardicin G. 5 ATP + 3 L-4-Hydroxyphenylglycine + L-Arginine + L-Serine + H2O <=> 5 AMP + 5 Diphosphate + Nocardicin G + L-4-Hydroxyphenylglycyl-L-arginine (R10880). Catalysed by MbtH protein: MT7199_2408.
  L-Aspartate => 4-Phospho-L-aspartate. ATP + L-Aspartate <=> ADP + 4-Phospho-L-aspartate (R00480, EC 2.7.2.4). Catalysed by aspartate kinase: MT7199_3775.
  Sulfate => Adenylyl sulfate. ATP + Sulfate <=> Diphosphate + Adenylyl sulfate (R00529, EC 2.7.7.4). Catalysed by bifunctional enzyme CysN/CysC: MT7199_1315; sulfate adenylyltransferase subunit 2: MT7199_1314.
  Pyruvate + L-Aspartate 4-semialdehyde => (2S,4S)-4-Hydroxy-2,3,4,5-tetrahydrodipicolinate. L-Aspartate 4-semialdehyde + Pyruvate <=> (2S,4S)-4-Hydroxy-2,3,4,5-tetrahydrodipicolinate + H2O (R10147, EC 4.3.3.7). Catalysed by 4-hydroxy-tetrahydrodipicolinate synthase: dapA (MT7199_2786).
  (2S,4S)-4-Hydroxy-2,3,4,5-tetrahydrodipicolinate => 2,3,4,5-Tetrahydrodipicolinate. 2,3,4,5-Tetrahydrodipicolinate + NAD+ + H2O <=> (2S,4S)-4-Hydroxy-2,3,4,5-tetrahydrodipicolinate + NADH + H+ (R04198, EC 1.17.1.8). Catalysed by 4-hydroxy-tetrahydrodipicolinate reductase: MT7199_2806.
  (2S,4S)-4-Hydroxy-2,3,4,5-tetrahydrodipicolinate => 2,3,4,5-Tetrahydrodipicolinate. 2,3,4,5-Tetrahydrodipicolinate + NADP+ + H2O <=> (2S,4S)-4-Hydroxy-2,3,4,5-tetrahydrodipicolinate + NADPH + H+ (R04199, EC 1.17.1.8). Catalysed by 4-hydroxy-tetrahydrodipicolinate reductase: MT7199_2806.

[Other genes on the map]
  MT7199_3774: ASPARTATE-SEMIALDEHYDE DEHYDROGENASE ASD (ASA DEHYDROGENASE) (ASADH) (ASPARTIC SEMIALDEHYDE DEHYDROGENASE) (L-ASPARTATE-BETA-SEMIALDEHYDE DEHYDROGENASE) [K00133; EC 1.2.1.11]

The pathway described above: Monobactam biosynthesis - Mycobacterium tuberculosis 7199-99
KEGG pathway mtub00261
Class: Metabolism > Biosynthesis of other secondary metabolites
